One subsystem of Path2Models BMID000000142150, a genome-scale metabolic model of Deinococcus peraridilitoris (strain DSM 19664 / LMG 22246 / CIP 109416 / KR-200): 10 reactions and 9 genes.
The model assigns no subsystems; reactions are grouped by the KEGG pathway of their KEGG reaction, so a group may be only a fragment of its pathway. Arrows are two-way because the pipeline did not curate directions.

1. (1R,6R)-6-hydroxy-2-succinylcyclohexa-2,4-diene-1-carboxylate hydrolyase (2-succinylbenzoate-forming), EC 4.2.1.113
   2-succinatobenzoate + H2O <=> (1R,6R)-2-(3-carboxylatopropanoyl)-6-hydroxycyclohexa-2,4-diene-1-carboxylate  (intracellular)
   Genes: Deipe_3635

2. 4-hydroxy-3-polyprenylbenzoate carboxy-lyase, EC 4.1.1.-
   H(+) + 4-Hydroxy-3-polyprenylbenzoate <=> CO(2) + 2-Polyprenylphenol  (intracellular)
   Genes: Deipe_1220 or Deipe_2960

3. 3-octaprenyl-4-hydroxybenzoate carboxy-lyase, EC 4.1.1.-
   H(+) + 4-hydroxy-3-octaprenylbenzoate <=> CO(2) + 2-octaprenylphenol  (intracellular)
   Genes: Deipe_1220 or Deipe_2960

4. R06859, EC 2.1.1.163
   H(+) + Phylloquinone + S-adenosyl-L-homocysteine <=> S-adenosyl-L-methionine + demethylphylloquinone  (intracellular)
   Genes: Deipe_2412

5. S-adenosyl-L-methione:demethylmenaquinone methyltransferase, EC 2.1.1.163
   H(+) + S-adenosyl-L-homocysteine + Menaquinone <=> S-adenosyl-L-methionine + 2-Demethylmenaquinone  (intracellular)
   Genes: Deipe_2412

6. R08774, EC 2.1.1.201
   S-adenosyl-L-homocysteine + 2-Polyprenyl-3-methyl-6-methoxy-1,4-benzoquinone <=> S-adenosyl-L-methionine + 2-Polyprenyl-6-methoxy-1,4-benzoquinone  (intracellular)
   Genes: Deipe_2412

7. methyltransferase, EC 2.1.1.163, 2.1.1.201
   H(+) + S-adenosyl-L-homocysteine + 2-Octaprenyl-3-methyl-6-methoxy-1,4-benzoquinone <=> S-adenosyl-L-methionine + 6-methoxy-2-octaprenyl-1,4-benzoquinone  (intracellular)
   Genes: Deipe_2412

8. L-tyrosine:2-oxoglutarate aminotransferase, EC 2.6.1.1, 2.6.1.5, 2.6.1.57, 2.6.1.9
   2-oxoglutarate + L-tyrosine zwitterion <=> 3-(4-hydroxyphenyl)pyruvate + L-glutamate  (intracellular)
   Genes: Deipe_3013 or Deipe_0875 or Deipe_2318

9. Polyisopentenylpyrolinate:4-hydroxybenzoate nonaprenyltransferase, EC 2.5.1.-, 2.5.1.39
   H(+) + diphosphate(3-) + 4-Hydroxy-3-polyprenylbenzoate <=> 4-hydroxybenzoate + all-trans-Polyprenyl diphosphate  (intracellular)
   Genes: Deipe_1263 or Deipe_1598

10. all-trans-octaprenyl-diphosphate:4-hydroxybenzoate 3-octaprenyltransferase, EC 2.5.1.-, 2.5.1.39
   4-hydroxybenzoate + all-trans-Octaprenyl diphosphate <=> diphosphate(3-) + 4-hydroxy-3-octaprenylbenzoate  (intracellular)
   Genes: Deipe_1263 or Deipe_1598

Genes: Deipe_3635, Deipe_1220, Deipe_2960, Deipe_1263, Deipe_1598, Deipe_2412, Deipe_3013, Deipe_0875, Deipe_2318

Subsystem: Ubiquinone and other terpenoid-quinone biosynthesis